Pathway: Biosynthesis of cofactors - Labrenzia sp. PHM005 (part 2 of 2)
KEGG pathway labp01240
Organism: Labrenzia sp. PHM005 (Prokaryotes > Bacteria > Alphaproteobacteria > Labrenzia)
Genes are placed on KEGG's reference pathway by orthology. The organism may not use every step.

Pimeloyl-ACP biosynthesis, BioC-BioH pathway, malonyl-ACP => pimeloyl-ACP (module M00572, partly present):
7. 3-Ketopimeloyl-[acp] methyl ester => 3-Hydroxypimeloyl-[acp] methyl ester. 3-Ketopimeloyl-[acp] methyl ester + NADPH + H+ <=> 3-Hydroxypimeloyl-[acp] methyl ester + NADP+ (R10120, EC 1.1.1.100). Catalysed by 3-oxoacyl-[acyl-carrier protein] reductase: FJ695_01330, FJ695_03230, FJ695_09405, FJ695_10105, FJ695_10585, FJ695_10675, FJ695_10865, FJ695_13275, fabG, FJ695_24890.
8. 3-Hydroxypimeloyl-[acp] methyl ester => Enoylpimeloyl-[acp] methyl ester. 3-Hydroxypimeloyl-[acp] methyl ester <=> Enoylpimeloyl-[acp] methyl ester + H2O (R10121, EC 4.2.1.59). Catalysed by 3-hydroxyacyl-[acyl-carrier-protein] dehydratase: fabZ.
9. Enoylpimeloyl-[acp] methyl ester => Pimeloyl-[acyl-carrier protein] methyl ester. Enoylpimeloyl-[acp] methyl ester + NADPH + H+ <=> Pimeloyl-[acyl-carrier protein] methyl ester + NADP+ (R10122, EC 1.3.1.10). Catalysed by enoyl-[acyl-carrier protein] reductase I: fabI.
10. Pimeloyl-[acyl-carrier protein] methyl ester => Pimeloyl-[acyl-carrier protein]. Reaction R09725. No gene is listed for this step.

Tetrahydrofolate biosynthesis, mediated by ribA and trpF, GTP => THF (module M00840, partly present):
1. GTP => 2,5-Diamino-6-(5-phospho-D-ribosylamino)pyrimidin-4(3H)-one. Reaction R00425 (ribB), as in step 1 of module M00125.
2. 2,5-Diamino-6-(5-phospho-D-ribosylamino)pyrimidin-4(3H)-one => Dihydroneopterin phosphate. Reaction R11072. No gene is listed for this step.
3. Dihydroneopterin phosphate => 7,8-Dihydroneopterin. Reaction R04621. No gene is listed for this step.
4. 7,8-Dihydroneopterin => 6-(Hydroxymethyl)-7,8-dihydropterin. 7,8-Dihydroneopterin <=> Glycolaldehyde + 6-(Hydroxymethyl)-7,8-dihydropterin (R03504, EC 4.1.2.25). Catalysed by 7,8-dihydroneopterin aldolase/epimerase/oxygenase: FJ695_02940.
5. 6-(Hydroxymethyl)-7,8-dihydropterin => 6-Hydroxymethyl-7,8-dihydropterin diphosphate. ATP + 6-(Hydroxymethyl)-7,8-dihydropterin <=> AMP + 6-Hydroxymethyl-7,8-dihydropterin diphosphate (R03503, EC 2.7.6.3). Catalysed by 2-amino-4-hydroxy-6-hydroxymethyldihydropteridine diphosphokinase: folK (FJ695_06325).
6. From the product of step 4: 6-(Hydroxymethyl)-7,8-dihydropterin => Dihydropteroate. 6-(Hydroxymethyl)-7,8-dihydropterin + 4-Aminobenzoate <=> Dihydropteroate + H2O (R03066, EC 2.5.1.15). Catalysed by dihydropteroate synthase: FJ695_02935, folP (FJ695_06320).
7. From the product of step 5: 6-Hydroxymethyl-7,8-dihydropterin diphosphate => Dihydropteroate. 6-Hydroxymethyl-7,8-dihydropterin diphosphate + 4-Aminobenzoate <=> Diphosphate + Dihydropteroate (R03067, EC 2.5.1.15). Catalysed by dihydropteroate synthase: FJ695_02935, folP.
8. Dihydropteroate => Dihydrofolate. ATP + Dihydropteroate + L-Glutamate <=> ADP + Orthophosphate + Dihydrofolate (R02237, EC 6.3.2.12, 6.3.2.17). Catalysed by dihydrofolate synthase / folylpolyglutamate synthase: FJ695_03895.
9. Dihydrofolate <=> Tetrahydrofolate. Tetrahydrofolate + NAD+ <=> Dihydrofolate + NADH + H+ (R00936, EC 1.5.1.3). Catalysed by dihydrofolate reductase: FJ695_13870. Alternatively: Tetrahydrofolate + NADP+ <=> Dihydrofolate + NADPH + H+ (R00939, EC 1.5.1.3). Catalysed by dihydrofolate reductase: FJ695_13870.

De novo pyrimidine biosynthesis, glutamine (+ PRPP) => UMP (module M00051, partly present):
1. L-Glutamine => Carbamoyl phosphate. 2 ATP + L-Glutamine + HCO3- + H2O <=> 2 ADP + Orthophosphate + L-Glutamate + Carbamoyl phosphate (R00575, EC 6.3.5.5). Catalysed by carbamoyl-phosphate synthase large subunit: carB (FJ695_12040); carbamoyl-phosphate synthase small subunit: carA (FJ695_12065).
2. Carbamoyl phosphate => N-Carbamoyl-L-aspartate. Carbamoyl phosphate + L-Aspartate <=> Orthophosphate + N-Carbamoyl-L-aspartate (R01397, EC 2.1.3.2). Catalysed by aspartate carbamoyltransferase catalytic subunit: FJ695_20150.
3. N-Carbamoyl-L-aspartate => (S)-Dihydroorotate. (S)-Dihydroorotate + H2O <=> N-Carbamoyl-L-aspartate (R01993, EC 3.5.2.3). Catalysed by dihydroorotase: FJ695_20155, FJ695_25920.
4. (S)-Dihydroorotate => Orotate. (S)-Dihydroorotate + Quinone <=> Orotate + Hydroquinone (R01868, EC 1.3.5.2). Catalysed by dihydroorotate dehydrogenase: FJ695_24775.
5. Orotate + 5-Phospho-alpha-D-ribose 1-diphosphate => Orotidine 5'-phosphate. Orotidine 5'-phosphate + Diphosphate <=> Orotate + 5-Phospho-alpha-D-ribose 1-diphosphate (R01870, EC 2.4.2.10). Catalysed by orotate phosphoribosyltransferase: FJ695_21465.
6. Orotidine 5'-phosphate => UMP. Orotidine 5'-phosphate <=> UMP + CO2 (R00965, EC 4.1.1.23). Catalysed by orotidine-5'-phosphate decarboxylase: pyrF (FJ695_03935).

NAD biosynthesis, tryptophan => quinolinate => NAD (module M00912, partly present):
1. L-Tryptophan => L-Formylkynurenine. L-Tryptophan + Oxygen <=> L-Formylkynurenine (R00678, EC 1.13.11.11). Catalysed by tryptophan 2,3-dioxygenase: kynA (FJ695_08500).
2. L-Formylkynurenine => L-Kynurenine. L-Formylkynurenine + H2O <=> Formate + L-Kynurenine (R01959, EC 3.5.1.9). Catalysed by arylformamidase: FJ695_16875.
3. L-Kynurenine => 3-Hydroxy-L-kynurenine. Reaction R01960. No gene is listed for this step.
4. 3-Hydroxy-L-kynurenine => 3-Hydroxyanthranilate. 3-Hydroxy-L-kynurenine + H2O <=> 3-Hydroxyanthranilate + L-Alanine (R02668, EC 3.7.1.3). Catalysed by kynureninase: kynU (FJ695_27455).
5. 3-Hydroxyanthranilate => 2-Amino-3-carboxymuconate semialdehyde. Reaction R02665. No gene is listed for this step.
6. 2-Amino-3-carboxymuconate semialdehyde => Quinolinate. Quinolinate + H2O <=> 2-Amino-3-carboxymuconate semialdehyde (R04293). Non-enzymatic.
7. Quinolinate => Nicotinate D-ribonucleotide. Reaction R03348 (FJ695_25970), as in step 3 of module M00115.
8. Nicotinate D-ribonucleotide => Deamino-NAD+. Reaction R03005 (FJ695_01210), as in step 4 of module M00115.
9. Deamino-NAD+ => NAD+. Reaction R00189 (FJ695_20760), as in step 5 of module M00115.

Ubiquinone biosynthesis, O2-independent, prokaryotes, chorismate (+ polyprenyl-PP) => ubiquinol (module M00989, partly present):
1. Chorismate <=> 4-Hydroxybenzoate. Reaction R01302. No gene is listed for this step.
2. 4-Hydroxybenzoate + all-trans-Polyprenyl diphosphate => 4-Hydroxy-3-polyprenylbenzoate. all-trans-Polyprenyl diphosphate + 4-Hydroxybenzoate <=> 4-Hydroxy-3-polyprenylbenzoate + Diphosphate (R05000, EC 2.5.1.39). Catalysed by 4-hydroxybenzoate polyprenyltransferase: FJ695_26615.
3. 4-Hydroxy-3-polyprenylbenzoate => 2-Polyprenylphenol. Reaction R04985. No gene is listed for this step.
4. 2-Polyprenylphenol => 2-Polyprenyl-6-hydroxyphenol. 2-Polyprenylphenol + Prephenate + Acceptor <=> 2-Polyprenyl-6-hydroxyphenol + Phenylpyruvate + CO2 + Reduced acceptor (R13439, EC 1.97.1.15). Catalysed by 2-(all-trans-polyprenyl)phenol 6-hydroxylase (prephenate) UbiU: FJ695_12110; 2-(all-trans-polyprenyl)phenol 6-hydroxylase (prephenate) UbiV: FJ695_12115.
5. 2-Polyprenyl-6-hydroxyphenol => 2-Polyprenyl-6-methoxyphenol. 2-Polyprenyl-6-hydroxyphenol + S-Adenosyl-L-methionine <=> 2-Polyprenyl-6-methoxyphenol + S-Adenosyl-L-homocysteine (R08769, EC 2.1.1.222). Catalysed by 2-polyprenyl-6-hydroxyphenyl methylase / 3-demethylubiquinone-9 3-methyltransferase: ubiG (FJ695_06975).
6. 2-Polyprenyl-6-methoxyphenol => 2-Methoxy-6-all-trans-polyprenyl-1,4-benzoquinol. 2-Polyprenyl-6-methoxyphenol + Prephenate + Acceptor <=> 2-Methoxy-6-all-trans-polyprenyl-1,4-benzoquinol + Phenylpyruvate + CO2 + Reduced acceptor (R13440, EC 1.97.1.15). Catalysed by 2-(all-trans-polyprenyl)phenol 6-hydroxylase (prephenate) UbiU: FJ695_12110; 2-(all-trans-polyprenyl)phenol 6-hydroxylase (prephenate) UbiV: FJ695_12115.
7. 2-Methoxy-6-all-trans-polyprenyl-1,4-benzoquinol => 5-Methoxy-2-methyl-3-(all-trans-polyprenyl)benzene-1,4-diol. S-Adenosyl-L-methionine + 2-Methoxy-6-all-trans-polyprenyl-1,4-benzoquinol <=> S-Adenosyl-L-homocysteine + 5-Methoxy-2-methyl-3-(all-trans-polyprenyl)benzene-1,4-diol (R09737, EC 2.1.1.201). Catalysed by demethylmenaquinone methyltransferase / 2-methoxy-6-polyprenyl-1,4-benzoquinol methylase: ubiE (FJ695_02295).
8. 5-Methoxy-2-methyl-3-(all-trans-polyprenyl)benzene-1,4-diol => 3-Demethylubiquinol. 5-Methoxy-2-methyl-3-(all-trans-polyprenyl)benzene-1,4-diol + Prephenate + Acceptor <=> 3-Demethylubiquinol + Phenylpyruvate + CO2 + Reduced acceptor (R13441, EC 1.97.1.15). Catalysed by 2-(all-trans-polyprenyl)phenol 6-hydroxylase (prephenate) UbiU: FJ695_12110; 2-(all-trans-polyprenyl)phenol 6-hydroxylase (prephenate) UbiV: FJ695_12115.
9. 3-Demethylubiquinol => Ubiquinol. S-Adenosyl-L-methionine + 3-Demethylubiquinol <=> S-Adenosyl-L-homocysteine + Ubiquinol (R12657, EC 2.1.1.64). Catalysed by 2-polyprenyl-6-hydroxyphenyl methylase / 3-demethylubiquinone-9 3-methyltransferase: ubiG.

Pyridoxal phosphate biosynthesis, erythrose-4P => pyridoxal-P (module M00124, partly present):
1. D-Erythrose 4-phosphate <=> 4-Phospho-D-erythronate. Reaction R01825. No gene is listed for this step.
2. 4-Phospho-D-erythronate <=> 2-Oxo-3-hydroxy-4-phosphobutanoate. Reaction R04210. No gene is listed for this step.
3. 2-Oxo-3-hydroxy-4-phosphobutanoate <=> O-Phospho-4-hydroxy-L-threonine. O-Phospho-4-hydroxy-L-threonine + 2-Oxoglutarate <=> 2-Oxo-3-hydroxy-4-phosphobutanoate + L-Glutamate (R05085, EC 2.6.1.52). Catalysed by phosphoserine aminotransferase: FJ695_07700.
4. O-Phospho-4-hydroxy-L-threonine => 2-Amino-3-oxo-4-phosphonooxybutyrate. O-Phospho-4-hydroxy-L-threonine + NAD+ <=> 2-Amino-3-oxo-4-phosphonooxybutyrate + NADH + H+ (R05681, EC 1.1.1.262). Catalysed by 4-hydroxythreonine-4-phosphate dehydrogenase: pdxA (FJ695_20445).
5. 2-Amino-3-oxo-4-phosphonooxybutyrate => 3-Amino-2-oxopropyl phosphate. 2-Amino-3-oxo-4-phosphonooxybutyrate <=> 3-Amino-2-oxopropyl phosphate + CO2 (R07406, EC 1.1.1.262). Catalysed by 4-hydroxythreonine-4-phosphate dehydrogenase: pdxA.
6. 3-Amino-2-oxopropyl phosphate => Pyridoxine phosphate. 3-Amino-2-oxopropyl phosphate + 1-Deoxy-D-xylulose 5-phosphate <=> Pyridoxine phosphate + Orthophosphate + 2 H2O (R05838, EC 2.6.99.2). Catalysed by pyridoxine 5-phosphate synthase: FJ695_12825.
7. Pyridoxine phosphate => Pyridoxal phosphate. Pyridoxine phosphate + Oxygen <=> Hydrogen peroxide + Pyridoxal phosphate (R00278, EC 1.4.3.5). Catalysed by pyridoxamine 5'-phosphate oxidase: pdxH (FJ695_25555).

Thiamine biosynthesis, prokaryotes, AIR (+ DXP/glycine) => TMP/TPP (module M00895, partly present):
1. Sulfur-carrier protein => Adenylyl-[sulfur-carrier protein]. Reaction R07459. No gene is listed for this step.
2. Adenylyl-[sulfur-carrier protein] => Thiocarboxy-[sulfur-carrier protein]. Reaction R07461. No gene is listed for this step.
3. New starting compound: Glycine => Iminoglycine. Glycine + Oxygen <=> Iminoglycine + Hydrogen peroxide (R07463, EC 1.4.3.19). Catalysed by glycine oxidase: thiO (FJ695_19925).
4. 1-Deoxy-D-xylulose 5-phosphate + Iminoglycine + Thiocarboxy-[sulfur-carrier protein] => 2-[(2R,5Z)-2-Carboxy-4-methylthiazol-5(2H)-ylidene]ethyl phosphate. 1-Deoxy-D-xylulose 5-phosphate + Iminoglycine + Thiocarboxy-[sulfur-carrier protein] <=> 2-[(2R,5Z)-2-Carboxy-4-methylthiazol-5(2H)-ylidene]ethyl phosphate + Sulfur-carrier protein + 2 H2O (R10247, EC 2.8.1.10). Catalysed by thiazole synthase: FJ695_19915.
5. 2-[(2R,5Z)-2-Carboxy-4-methylthiazol-5(2H)-ylidene]ethyl phosphate => 2-(2-Carboxy-4-methylthiazol-5-yl)ethyl phosphate. Reaction R09977. No gene is listed for this step.
6. New starting compound: Aminoimidazole ribotide => 4-Amino-2-methyl-5-(phosphooxymethyl)pyrimidine. Reaction R03472. No gene is listed for this step.
7. 4-Amino-2-methyl-5-(phosphooxymethyl)pyrimidine => 4-Amino-5-hydroxymethyl-2-methylpyrimidine diphosphate. ATP + 4-Amino-2-methyl-5-(phosphooxymethyl)pyrimidine <=> ADP + 4-Amino-5-hydroxymethyl-2-methylpyrimidine diphosphate (R04509, EC 2.7.4.7). Catalysed by hydroxymethylpyrimidine/phosphomethylpyrimidine kinase: thiD (FJ695_13260).
8. 4-Amino-5-hydroxymethyl-2-methylpyrimidine diphosphate + 2-(2-Carboxy-4-methylthiazol-5-yl)ethyl phosphate => Thiamin monophosphate. 4-Amino-5-hydroxymethyl-2-methylpyrimidine diphosphate + 2-(2-Carboxy-4-methylthiazol-5-yl)ethyl phosphate <=> Thiamin monophosphate + Diphosphate + CO2 (R10712, EC 2.5.1.3). Catalysed by thiamine-phosphate pyrophosphorylase: FJ695_07540, FJ695_19910.
9. Thiamin monophosphate => Thiamin diphosphate. ATP + Thiamin monophosphate <=> ADP + Thiamin diphosphate (R00617, EC 2.7.4.16). Catalysed by thiamine-monophosphate kinase: thiL (FJ695_21335).

Pantothenate biosynthesis, valine/L-aspartate => pantothenate (module M00119, partly present):
1. L-Valine <=> 3-Methyl-2-oxobutanoic acid. L-Valine + 2-Oxoglutarate <=> 3-Methyl-2-oxobutanoic acid + L-Glutamate (R01214, EC 2.6.1.42). Catalysed by branched-chain amino acid aminotransferase: FJ695_06425, FJ695_11705, FJ695_14295.
2. 3-Methyl-2-oxobutanoic acid => 2-Dehydropantoate. 5,10-Methylenetetrahydrofolate + 3-Methyl-2-oxobutanoic acid + H2O <=> Tetrahydrofolate + 2-Dehydropantoate (R01226, EC 2.1.2.11). Catalysed by 3-methyl-2-oxobutanoate hydroxymethyltransferase: panB (FJ695_01300).
3. 2-Dehydropantoate => (R)-Pantoate. Reaction R02472. No gene is listed for this step.
4. New starting compound: L-Aspartate => beta-Alanine. Reaction R00489. No gene is listed for this step.
5. (R)-Pantoate + beta-Alanine => Pantothenate. ATP + (R)-Pantoate + beta-Alanine <=> AMP + Diphosphate + Pantothenate (R02473, EC 6.3.2.1). Catalysed by pantoate--beta-alanine ligase: FJ695_01305.

Further reactions:
Demethylmenaquinol => Menaquinol. Demethylmenaquinol + S-Adenosyl-L-methionine <=> Menaquinol + S-Adenosyl-L-homocysteine (R09736, EC 2.1.1.163). Catalysed by demethylmenaquinone methyltransferase / 2-methoxy-6-polyprenyl-1,4-benzoquinol methylase: ubiE.
2-Polyprenyl-6-methoxyphenol => 2-Methoxy-6-all-trans-polyprenyl-1,4-benzoquinol. 2-Polyprenyl-6-methoxyphenol + Oxygen <=> 2-Methoxy-6-all-trans-polyprenyl-1,4-benzoquinol + H2O (R12658, EC 1.14.13.-). Catalysed by 2-octaprenyl-6-methoxyphenol hydroxylase: FJ695_05020, FJ695_18260.
Coproporphyrin III => Fe-coproporphyrin III. Fe-coproporphyrin III + 2 H+ <=> Coproporphyrin III + Fe2+ (R11329, EC 4.99.1.9). Catalysed by protoporphyrin/coproporphyrin ferrochelatase: FJ695_07225.
Glycine => 5-Aminolevulinate. Succinyl-CoA + Glycine <=> 5-Aminolevulinate + CoA + CO2 (R00830, EC 2.3.1.37). Catalysed by 5-aminolevulinate synthase: hemA (FJ695_08425), hemA (FJ695_27580).
Sirohydrochlorin => Siroheme. Siroheme + 2 H+ <=> Fe2+ + Sirohydrochlorin (R02864, EC 4.99.1.4). Catalysed by uroporphyrin-III C-methyltransferase / precorrin-2 dehydrogenase / sirohydrochlorin ferrochelatase: cobA.
D-Glucose 1-phosphate => UDP-glucose. UTP + D-Glucose 1-phosphate <=> Diphosphate + UDP-glucose (R00289, EC 2.7.7.9). Catalysed by UTP--glucose-1-phosphate uridylyltransferase: galU (FJ695_18330).
UDP-glucose => UDP-glucuronate. UDP-glucose + H2O + 2 NAD+ <=> UDP-glucuronate + 2 NADH + 2 H+ (R00286, EC 1.1.1.22). Catalysed by UDPglucose 6-dehydrogenase: FJ695_24525.
beta-D-Glucuronoside => D-Glucuronate. H2O + beta-D-Glucuronoside <=> D-Glucuronate + Alcohol (R01478, EC 3.2.1.31). Catalysed by beta-glucuronidase: FJ695_02955.
3-Aminopropanal => beta-Alanine. 3-Aminopropanal + NAD+ + H2O <=> beta-Alanine + NADH + H+ (R00904, EC 1.2.1.3). Catalysed by aldehyde dehydrogenase (NAD+): FJ695_03235, FJ695_08850, FJ695_16860, FJ695_25380, FJ695_25625.
Siroheme => 12,18-Didecarboxysiroheme. Siroheme <=> 12,18-Didecarboxysiroheme + 2 CO2 (R12000, EC 4.1.1.111). Catalysed by siroheme decarboxylase: FJ695_27655, FJ695_27660, FJ695_27665.
2-Methyl-6-solanyl-1,4-benzoquinol => Plastoquinol-9. S-Adenosyl-L-methionine + 2-Methyl-6-solanyl-1,4-benzoquinol <=> S-Adenosyl-L-homocysteine + Plastoquinol-9 (R10709, EC 2.1.1.295). Catalysed by MPBQ/MSBQ methyltransferase: FJ695_03590.
Chorismate => 4-Amino-4-deoxychorismate. Chorismate + L-Glutamine <=> 4-Amino-4-deoxychorismate + L-Glutamate (R01716, EC 2.6.1.85). Catalysed by para-aminobenzoate synthetase / 4-amino-4-deoxychorismate lyase: pabB (FJ695_00945).
4-Amino-4-deoxychorismate => 4-Aminobenzoate. 4-Amino-4-deoxychorismate <=> 4-Aminobenzoate + Pyruvate (R05553, EC 4.1.3.38). Catalysed by para-aminobenzoate synthetase / 4-amino-4-deoxychorismate lyase: pabB.
2-Methyl-6-phytylquinol => 2,3-Dimethyl-5-phytylquinol. 2-Methyl-6-phytylquinol + S-Adenosyl-L-methionine <=> 2,3-Dimethyl-5-phytylquinol + S-Adenosyl-L-homocysteine (R07501, EC 2.1.1.295). Catalysed by MPBQ/MSBQ methyltransferase: FJ695_03590.
Phylloquinone => Phylloquinol. Phylloquinone + NADH + H+ <=> Phylloquinol + NAD+ (R03816, EC 1.6.5.2). Catalysed by NAD(P)H dehydrogenase (quinone): FJ695_14545; NAD(P)H dehydrogenase (quinone): FJ695_08055, FJ695_25755.
Heme => Heme O. Heme + H2O + trans,trans-Farnesyl diphosphate <=> Heme O + Diphosphate (R07411, EC 2.5.1.141). Catalysed by heme o synthase: FJ695_26515.
Heme O => Heme A. Heme O + H2O + 2 Acceptor <=> Heme A + 2 Reduced acceptor (R07412, EC 1.17.99.9). Catalysed by heme a synthase: FJ695_21075.
GTP => 7,8-Dihydroneopterin 3'-triphosphate. GTP + H2O <=> 7,8-Dihydroneopterin 3'-triphosphate + Formate (R00424, EC 3.5.4.16). Catalysed by GTP cyclohydrolase IA: folE (FJ695_14775), folE (FJ695_26360).
7,8-Dihydroneopterin 3'-triphosphate => 6-Pyruvoyltetrahydropterin. 7,8-Dihydroneopterin 3'-triphosphate <=> 6-Pyruvoyltetrahydropterin + Triphosphate (R04286, EC 4.2.3.12). Catalysed by 6-pyruvoyltetrahydropterin/6-carboxytetrahydropterin synthase: queD (FJ695_04445).
4-Methyl-5-(2-phosphooxyethyl)thiazole + 4-Amino-5-hydroxymethyl-2-methylpyrimidine diphosphate => Thiamin monophosphate. 4-Amino-5-hydroxymethyl-2-methylpyrimidine diphosphate + 4-Methyl-5-(2-phosphooxyethyl)thiazole <=> Diphosphate + Thiamin monophosphate (R03223, EC 2.5.1.3). Catalysed by thiamine-phosphate pyrophosphorylase: FJ695_07540, FJ695_19910.
Menaquinone => Menaquinol. Menaquinone + H+ + NADH <=> Menaquinol + NAD+ (R02964, EC 1.6.5.2). Catalysed by NAD(P)H dehydrogenase (quinone): FJ695_14545; NAD(P)H dehydrogenase (quinone): FJ695_08055, FJ695_25755.
NAD+ => NADP+. ATP + NAD+ <=> ADP + NADP+ (R00104, EC 2.7.1.23). Catalysed by NAD+ kinase: FJ695_14850.
Dihydrofolate <=> Folate. Dihydrofolate + NAD+ <=> Folate + NADH + H+ (R02235, EC 1.5.1.3). Catalysed by dihydrofolate reductase: FJ695_13870.
Folate => Tetrahydrofolate. Tetrahydrofolate + 2 NAD+ <=> Folate + 2 NADH + 2 H+ (R00937, EC 1.5.1.3). Catalysed by dihydrofolate reductase: FJ695_13870.
Tetrahydrofolate <=> THF-L-glutamate. ATP + Tetrahydrofolate + L-Glutamate <=> ADP + Orthophosphate + THF-L-glutamate (R00942, EC 6.3.2.17). Catalysed by dihydrofolate synthase / folylpolyglutamate synthase: FJ695_03895.
Folate => Tetrahydrofolate. Tetrahydrofolate + 2 NADP+ <=> Folate + 2 NADPH + 2 H+ (R00940, EC 1.5.1.3). Catalysed by dihydrofolate reductase: FJ695_13870.
Dihydrofolate <=> Folate. Dihydrofolate + NADP+ <=> Folate + NADPH + H+ (R02236, EC 1.5.1.3). Catalysed by dihydrofolate reductase: FJ695_13870.
UDP-glucuronate <=> UDP-D-galacturonate (R01385, EC 5.1.3.6). Catalysed by UDP-glucuronate 4-epimerase: FJ695_03215.
Thiamine => 5-(2-Hydroxyethyl)-4-methylthiazole + 4-Amino-5-hydroxymethyl-2-methylpyrimidine. Thiamine + H2O <=> 4-Amino-5-hydroxymethyl-2-methylpyrimidine + 5-(2-Hydroxyethyl)-4-methylthiazole + H+ (R02133, EC 3.5.99.2). Catalysed by thiaminase (transcriptional activator TenA): FJ695_06515, tenA (FJ695_17695).
4-Amino-5-hydroxymethyl-2-methylpyrimidine => 4-Amino-2-methyl-5-(phosphooxymethyl)pyrimidine. ATP + 4-Amino-5-hydroxymethyl-2-methylpyrimidine <=> ADP + 4-Amino-2-methyl-5-(phosphooxymethyl)pyrimidine (R03471, EC 2.7.1.49). Catalysed by hydroxymethylpyrimidine/phosphomethylpyrimidine kinase: thiD.
5-(2-Hydroxyethyl)-4-methylthiazole => 4-Methyl-5-(2-phosphooxyethyl)thiazole. ATP + 5-(2-Hydroxyethyl)-4-methylthiazole <=> ADP + 4-Methyl-5-(2-phosphooxyethyl)thiazole (R04448, EC 2.7.1.50). Catalysed by hydroxyethylthiazole kinase: FJ695_13255.
Enzyme N6-(dihydrolipoyl)lysine <=> Enzyme N6-(lipoyl)lysine. Enzyme N6-(dihydrolipoyl)lysine + NAD+ <=> Enzyme N6-(lipoyl)lysine + NADH + H+ (R07618, EC 1.8.1.4). Catalysed by dihydrolipoyl dehydrogenase: FJ695_01715, lpdA (FJ695_10150), lpdA (FJ695_10450), lpdA (FJ695_18975).
Pyridoxal <=> Pyridoxal phosphate. ATP + Pyridoxal <=> ADP + Pyridoxal phosphate (R00174, EC 2.7.1.35). Catalysed by pyridoxine kinase: FJ695_04460.
L-Methionine => S-Adenosyl-L-methionine. Orthophosphate + Diphosphate + S-Adenosyl-L-methionine <=> ATP + L-Methionine + H2O (R00177, EC 2.5.1.6). Catalysed by S-adenosylmethionine synthetase: FJ695_02155.
Cob(I)alamin => Cobamide coenzyme. ATP + Cob(I)alamin <=> Triphosphate + Cobamide coenzyme (R01492, EC 2.5.1.17). Catalysed by cob(I)alamin adenosyltransferase: FJ695_05035; cob(I)alamin adenosyltransferase: cobO.
Pyridoxine <=> Pyridoxine phosphate. ATP + Pyridoxine <=> ADP + Pyridoxine phosphate (R01909, EC 2.7.1.35). Catalysed by pyridoxine kinase: FJ695_04460.
3-(4-Hydroxyphenyl)pyruvate => Homogentisate. 3-(4-Hydroxyphenyl)pyruvate + Oxygen <=> Homogentisate + CO2 (R02521, EC 1.13.11.27). Catalysed by 4-hydroxyphenylpyruvate dioxygenase: hppD (FJ695_04675).
L-Cysteine => [Enzyme]-S-sulfanylcysteine. [Enzyme]-cysteine + L-Cysteine <=> [Enzyme]-S-sulfanylcysteine + L-Alanine (R07460, EC 2.8.1.7). Catalysed by cysteine desulfurase: FJ695_17660.
Reduced FMN => Dimethylbenzimidazole. Reduced FMN + Oxygen <=> Dimethylbenzimidazole + D-Erythrose 4-phosphate + H2O (R09083, EC 1.13.11.79). Catalysed by 5,6-dimethylbenzimidazole synthase: bluB (FJ695_11505).
7,8-Dihydrobiopterin => Tetrahydrobiopterin. Tetrahydrobiopterin + NADP+ <=> 7,8-Dihydrobiopterin + NADPH + H+ (R11765, EC 1.5.1.3). Catalysed by dihydrofolate reductase: FJ695_13870.
THF-polyglutamate <=> THF-polyglutamate. ATP + THF-polyglutamate(n) + L-Glutamate <=> ADP + Orthophosphate + THF-polyglutamate(n+1) (R04241, EC 6.3.2.17). Catalysed by dihydrofolate synthase / folylpolyglutamate synthase: FJ695_03895.

Other genes on the map:
FJ695_12105: sterol-binding protein [K24843]

Modules complete in this genome:
Adenine ribonucleotide biosynthesis, IMP => ADP,ATP (M00049)
Pyrimidine ribonucleotide biosynthesis, UMP => UDP/UTP,CDP/CTP (M00052)
C1-unit interconversion, prokaryotes (M00140)
NAD biosynthesis, aspartate => quinolinate => NAD (M00115)
Glutathione biosynthesis, glutamate => glutathione (M00118)
Coenzyme A biosynthesis, pantothenate => CoA (M00120)
Lipoic acid biosynthesis, plants and bacteria, octanoyl-ACP => dihydrolipoyl-E2/H (M00881)
Molybdenum cofactor biosynthesis, GTP => molybdenum cofactor (M00880)
